Galactose metabolism in Levilactobacillus brevis
Subsystem of Lactobacillus brevis strain A (Tjmoutinho/Lactobacillus), a genome-scale metabolic model of Levilactobacillus brevis. It holds 13 reactions and 8 genes.
The model file names no subsystems; reactions are grouped by the subsystem or pathway that their identifiers have in BiGG, VMH, KEGG or MetaCyc, so a group may be only a fragment of its pathway.

1. UDPglucose 4-epimerase (rxn00214_c), EC 5.1.3.2
   UDP-glucose <=> UDP-galactose  (cytosol)
   Genes: 1580_._130_._peg_._1999

2. UTP:alpha-D-galactose-1-phosphate uridylyltransferase (rxn00355_c), EC 2.7.7.10
   UTP + D-Galactose 1-phosphate <=> PPi + UDP-galactose  (cytosol)
   Genes: 1580_._130_._peg_._1998

3. D-Galactose 6-phosphate ketol-isomerase (rxn02318_c), EC 5.3.1.26
   6-Phospho-D-galactose <=> D-Tagatose 6-phosphate  (cytosol)
   Genes: 1580_._130_._peg_._981

4. UTP:D-Tagatose 6-phosphate 1-phosphotransferase (rxn02316_c), EC 2.7.1.11
   UTP + D-Tagatose 6-phosphate <=> UDP + H+ + D-Tagatose 1,6-biphosphate  (cytosol)
   Genes: 1580_._130_._peg_._2707 or 1580_._130_._peg_._952

5. CTP:D-Tagatose 6-phosphate 1-phosphotransferase (rxn02315_c), EC 2.7.1.11
   CTP + D-Tagatose 6-phosphate <=> H+ + CDP + D-Tagatose 1,6-biphosphate  (cytosol)
   Genes: 1580_._130_._peg_._2707 or 1580_._130_._peg_._952

6. ATP:D-tagatose-6-phosphate 1-phosphotransferase (rxn02314_c), EC 2.7.1.11, 2.7.1.144, 2.7.1.56
   ATP + D-Tagatose 6-phosphate <=> ADP + H+ + D-Tagatose 1,6-biphosphate  (cytosol)
   Genes: (1580_._130_._peg_._2707 or 1580_._130_._peg_._952) or 1580_._130_._peg_._2000

7. ITP:D-Tagatose 6-phosphate 1-phosphotransferase (rxn02317_c), EC 2.7.1.11
   ITP + D-Tagatose 6-phosphate <=> H+ + IDP + D-Tagatose 1,6-biphosphate  (cytosol)
   Genes: 1580_._130_._peg_._2707 or 1580_._130_._peg_._952

8. a-galactosidase (stachyose) (rxn02596_c), EC 3.2.1.22
   H2O + Stachyose => Galactose + Melitose  (cytosol)
   Genes: 1580_._130_._peg_._311

9. melibiose galactohydrolase (rxn00817_c), EC 3.2.1.22
   H2O + Melibiose <=> D-Glucose + Galactose  (cytosol)
   Genes: 1580_._130_._peg_._311

10. ATP:D-galactose 1-phosphotransferase (rxn00808_c), EC 2.7.1.6
   ATP + Galactose <=> ADP + H+ + D-Galactose 1-phosphate  (cytosol)
   Genes: 1580_._130_._peg_._2000

11. Raffinose galactohydrolase (rxn00818_c), EC 3.2.1.22
   H2O + Melitose => Sucrose + Galactose  (cytosol)
   Genes: 1580_._130_._peg_._311

12. sucrose glucohydrolase (rxn00575_c), EC 3.2.1.10, 3.2.1.20, 3.2.1.48
   H2O + Sucrose => D-Glucose + D-Fructose  (cytosol)
   Genes: 1580_._130_._peg_._2195

13. rxn03838 (rxn03838_c), EC 3.2.1.22
   H2O + Manninotriose => Galactose + Melibiose  (cytosol)
   Genes: 1580_._130_._peg_._311

Genes: 1580_._130_._peg_._2707, 1580_._130_._peg_._952, 1580_._130_._peg_._2000, 1580_._130_._peg_._1999, 1580_._130_._peg_._2195, 1580_._130_._peg_._981, 1580_._130_._peg_._311, 1580_._130_._peg_._1998